Model Exported from COBRA Toolbox (emilpaulitz/PCM), a genome-scale metabolic model of an organism or community that the file does not name: subsystems with one or two reactions

- Adenosine 5-triphosphate + Formate + 5,6,7,8-Tetrahydrofolate → Adenosine 5-diphosphate + Orthophosphate + 10-Formyltetrahydrofolate in the chloroplast. For-THF ligase (EC 6.3.4.3), no gene assigned.
Subsystem: THF recycling

- Adenosine 5-triphosphate + D-Ribose 5-phosphate → Adenosine 5-monophosphate + H+, proton + 5-Phosphoribosyl 1-pyrophosphate in the chloroplast. R5P diphosphokinase (EC 2.7.6.1), encoded by ATAre_6_1G19520 or ATAre_6_1G38740 or ATAre_6_2G34100 or ATAre_6_2G43250.
Subsystem: PRPP synthesis

- (R)-N6-lipoyl-L-lysyl-[protein] + 2-(alpha-Hydroxyethyl)thiamine diphosphate → ThPP, Thiamine pyrophosphate + (R)-N6-(S8-acetyldihydrolipoyl)-L-lysine residue in the chloroplast. Pyr dehydrogenase (EC 1.2.4.1), encoded by ATAre_6_1G10090 or ATAre_6_1G36710 or ATAre_6_2G33330.
- CoA + (R)-N6-(S8-acetyldihydrolipoyl)-L-lysine residue ⇌ [FA0705] CoA 2:0 [Acetyl coenzyme A] + (R)-N6-dihydrolipoyl-L-lysyl-(protein) in the chloroplast. DHL acetyltransferase (EC 2.3.1.12), encoded by ATAre_6_1G40310 or ATAre_6_3G34650.
Subsystem: pyruvate decarboxylation

- sn-Glycerol 3-phosphate [chloroplast] + [FA0706] 16:0-acp [Hexadecanoyl-[acyl-carrier-protein]] [chloroplast] → holo-[acyl-carrier-protein] [chloroplast] + [GP1005] LPA(16:0/0:0) [chloroplastMembrane]. glycerol 3-phosphate acyltransferase (EC 2.3.1.15), encoded by ATAre_6_1G38550. PMID 16774646.
- sn-Glycerol 3-phosphate [chloroplast] + [FA0706] 18:1(9Z)-acp [Oleoyl-(acyl-carrier-protein)] [chloroplast] → holo-[acyl-carrier-protein] [chloroplast] + [GP1005] LPA(18:1(9Z)/0:0), prokaryotic [chloroplastMembrane]. glycerol 3-phosphate acyltransferase (EC 2.3.1.15), encoded by ATAre_6_1G38550. PMID 16774646.
Subsystem: lysophosphatidic acid synthesis, chloroplast

- [FA0706] 16:0-acp [Hexadecanoyl-[acyl-carrier-protein]] [chloroplast] + [GP1005] LPA(16:0/0:0) [chloroplastMembrane] → holo-[acyl-carrier-protein] [chloroplast] + [GP1001] PA(16:0/16:0) [chloroplastMembrane]. 1-acyl-sn-glycerol-3-phosphate acyltransferase (EC 2.3.1.n4), encoded by ATAre_6_4G37580. PMID 15169931.
- [FA0706] 16:0-acp [Hexadecanoyl-[acyl-carrier-protein]] [chloroplast] + [GP1005] LPA(18:1(9Z)/0:0), prokaryotic [chloroplastMembrane] → holo-[acyl-carrier-protein] [chloroplast] + [GP1001] PA(18:1(9Z)/16:0), prokaryotic [chloroplastMembrane]. 1-acyl-sn-glycerol-3-phosphate acyltransferase (EC 2.3.1.n4), encoded by ATAre_6_4G37580. PMID 15169931.
Subsystem: phosphatidic acid synthesis, chloroplast

- Cytidine triphosphate [chloroplast] + H+, proton [chloroplast] + [GP1001] PA(18:1(9Z)/16:0), prokaryotic [chloroplastMembrane] → Diphosphate, Pyrophosphate [chloroplast] + [GP1301] CDP-DG(18:1(9Z)/16:0), prokaryotic [chloroplastMembrane]. CDP-diacylglycerol synthase (EC 2.7.7.41), encoded by ATAre_6_2G43880 or ATAre_6_3G55380.
Subsystem: CDP-diacylglycerol synthesis, chloroplast

- sn-Glycerol 3-phosphate [chloroplast] + [GP1301] CDP-DG(18:1(9Z)/16:0), prokaryotic [chloroplastMembrane] → Cytidine 5-monophosphate [chloroplast] + H+, proton [chloroplast] + [GP0501] PGP(18:1(9Z)/16:0), prokaryotic [chloroplastMembrane]. phosphatidylglycerol-phosphate synthase (EC 2.7.8.5), encoded by ATAre_6_2G37950.
Subsystem: phosphatidylglycerophosphate synthesis, chloroplast

- UDP-6-sulfoquinovose [chloroplast] + [GL0201] DG(16:0/18:2(9Z,12Z)), eukaryotic [chloroplastMembrane] → Uridine diphosphate [chloroplast] + H+, proton [chloroplast] + [GL0501] SQDG(16:0/18:2(9Z,12Z)), eukaryotic [chloroplastMembrane]. sulfoquinovosyl transferase (EC 2.4.1.-), encoded by ATAre_6_5G10240.
- O2, oxygen [chloroplast] + 2 H+, proton [chloroplast] + 2 Reduced ferredoxin [chloroplast] + [GL0501] SQDG(16:0/18:2(9Z,12Z)), eukaryotic [chloroplastMembrane] → 2 H2O, water [chloroplast] + 2 Oxidized ferredoxin [chloroplast] + [GL0501] SQDG(16:0/18:3(9Z,12Z,15Z)), eukaryotic [chloroplastMembrane]. sn-2 acyl-lipid omega-3 desaturase, chloroplastic (EC 1.14.19.35), encoded by ATAre_6_3G19990 or ATAre_6_5G14330. PMID 15545277.
Subsystem: sulfolipid synthesis, eukaryotic pathway

- H2O, water [chloroplast] + [GL0501] MGDG(18:3(9Z,12Z,15Z)/16:3(7Z,10Z,13Z)), prokaryotic [chloroplastMembrane] → H+, proton [chloroplast] + [FA0101] FA 18:3(9Z,12Z,15Z) [chloroplastMembrane] + [GL0401] MGMG(0:0/16:3(7Z,10Z,13Z)) [chloroplast]. heat Inducible Lipase (EC 3.1.1.-), no gene assigned.
Subsystem: lipid remodeling, heat shock stress

- 2 H+, proton + Chorismate ⇌ Isochorismate in the chloroplast. chorismate hydroxymutase (EC 5.4.4.2), encoded by At1g18870 or At1g74710.
- Isochorismate [chloroplast] → Isochorismate [cytosol]. Isochorismate transporter, precursor for SA production, no gene assigned.
Subsystem: Salicylic acid biosynthesis

- UDP-Glucose + D-Glucose 6-phosphate → Uridine diphosphate + H+, proton + alpha,alpha'-Trehalose 6-phosphate in the chloroplast. UDP-glucose:D-glucose-6-phosphate 1-alpha-D-glucosyltransferase (EC 2.4.1.15), encoded by Potri.001G139500 or Potri.006G175500 or Potri.015G074000 or Potri.010G104500 or Potri.018G097700 or Potri.008G136500 or Potri.012G078500 or Potri.011G070900 or Potri.003G094500 or Potri.004G061500 or Potri.001G383600 or Potri.011G103900 or Potri.004G064600. Evidence and GPR from Uniprot or BRENDA
- H2O, water + alpha,alpha'-Trehalose 6-phosphate → Orthophosphate + 2 H+, proton + alpha,alpha-Trehalose in the chloroplast. trehalose-6-phosphate phosphohydrolase (EC 3.1.3.12), encoded by A0AAN7RLJ0. Imported from aragem model, gpr from Uniprot
Subsystem: MetaCyc:trehalose biosynthesis I

- Adenosine 5-triphosphate + CoA + Citrate → Adenosine 5-diphosphate + Orthophosphate + [FA0705] CoA 2:0 [Acetyl coenzyme A] + Oxaloacetate in the chloroplast. acetyl-CoA:oxaloacetate C-acetyltransferase [(pro-S)-carboxymethyl-forming, ADP-phosphorylating] (EC 2.3.3.8), no gene assigned. Imported from aragem model, gpr from Uniprot
Subsystem: MetaCyc:acetyl-CoA biosynthesis from citrate

- 2 Glutathione + Dehydroascorbate → Ascorbate + Glutathione disulfide in the chloroplast. glutathione:dehydroascorbate oxidoreductase (EC 1.8.5.1), encoded by At5g16710. Imported from aragem model, gpr from Uniprot
- O2, oxygen + 2 Ascorbate → 2 H2O, water + 2 Dehydroascorbate in the chloroplast. L-ascorbate:oxygen oxidoreductase (EC 1.10.3.3), no gene assigned. Imported from aragem model, gpr from Uniprot
Subsystem: Ascorbate and aldarate metabolism

- Adenosine 5-triphosphate + (6S)-6beta-Hydroxy-1,4,5,6-tetrahydronicotinamide-adenine dinucleotide → NADH + Adenosine 5-diphosphate + Orthophosphate + 3 H+, proton in the chloroplast. (6S)-6beta-hydroxy-1,4,5,6-tetrahydronicotinamide-adenine dinucleotide hydro-lyase (ATP-hydrolysing, NADH-forming) (EC 4.2.1.93), encoded by At5g19150. Evidence and GPR from Uniprot or BRENDA
Subsystem: MetaCyc:NADH repair (eukaryotes)

- Adenosine 5-triphosphate + (6S)-6beta-Hydroxy-1,4,5,6-tetrahydronicotinamide-adenine dinucleotide phosphate → NADPH + Adenosine 5-diphosphate + Orthophosphate + H+, proton in the chloroplast. (6S)-6beta-hydroxy-1,4,5,6-tetrahydronicotinamide-adenine-dinucleotide-phosphate hydro-lyase (ATP-hydrolysing; NADPH-forming) (EC 4.2.1.93), encoded by At5g19150. Evidence and GPR from Uniprot or BRENDA
Subsystem: MetaCyc:NADPH repair (eukaryotes)

- H2O, water + 2 H+, proton + Urea → CO2, carbon dioxide + 2 Ammonia in the chloroplast. urea amidohydrolase (EC 3.5.1.5), encoded by Potri.008G177900. Evidence and GPR from Uniprot or BRENDA
Subsystem: MetaCyc:urea degradation II